Metabolic pathways - Streptomyces calvus (part 3 of 9)
KEGG pathway sast01100
Organism: Streptomyces calvus (Prokaryotes > Bacteria > Actinomycetota > Streptomyces)
Genes are placed on KEGG's reference pathway by orthology. The organism may not use every step.

Coenzyme A biosynthesis, pantothenate => CoA (module M00120, complete in this genome)
3. (R)-4'-Phosphopantothenoyl-L-cysteine <=> Pantetheine 4'-phosphate. (R)-4'-Phosphopantothenoyl-L-cysteine <=> Pantetheine 4'-phosphate + CO2 (R03269, EC 4.1.1.36). Catalysed by phosphopantothenoylcysteine decarboxylase / phosphopantothenate---cysteine ligase: CD934_28380.
4. Pantetheine 4'-phosphate <=> Dephospho-CoA. ATP + Pantetheine 4'-phosphate <=> Diphosphate + Dephospho-CoA (R03035, EC 2.7.7.3). Catalysed by pantetheine-phosphate adenylyltransferase: CD934_09145.
5. Dephospho-CoA <=> CoA. ATP + Dephospho-CoA <=> ADP + CoA (R00130, EC 2.7.1.24). Catalysed by dephospho-CoA kinase: CD934_25555.

Biotin biosynthesis, pimeloyl-ACP/CoA => biotin (module M00123, complete in this genome)
1. Pimeloyl-[acyl-carrier protein] <=> 8-Amino-7-oxononanoate. Pimeloyl-[acyl-carrier protein] + L-Alanine <=> 8-Amino-7-oxononanoate + Acyl-carrier protein + CO2 (R10124, EC 2.3.1.47). Catalysed by 8-amino-7-oxononanoate synthase: CD934_29480.
2. New starting compound: Pimeloyl-CoA <=> 8-Amino-7-oxononanoate. Pimeloyl-CoA + L-Alanine <=> 8-Amino-7-oxononanoate + CoA + CO2 (R03210, EC 2.3.1.47). Catalysed by 8-amino-7-oxononanoate synthase: CD934_29480.
3. 8-Amino-7-oxononanoate <=> 7,8-Diaminononanoate. S-Adenosyl-L-methionine + 8-Amino-7-oxononanoate <=> S-Adenosyl-4-methylthio-2-oxobutanoate + 7,8-Diaminononanoate (R03231, EC 2.6.1.62). Catalysed by adenosylmethionine---8-amino-7-oxononanoate aminotransferase: CD934_29470.
4. 7,8-Diaminononanoate <=> Dethiobiotin. ATP + 7,8-Diaminononanoate + CO2 <=> ADP + Orthophosphate + Dethiobiotin (R03182, EC 6.3.3.3). Catalysed by dethiobiotin synthetase: CD934_29465.
5. Dethiobiotin <=> Biotin. Dethiobiotin + Sulfur donor + 2 S-Adenosyl-L-methionine + 2 e- + 2 H+ <=> Biotin + 2 L-Methionine + 2 5'-Deoxyadenosine (R01078, EC 2.8.1.6). Catalysed by biotin synthase: CD934_29475.

Deferoxamine biosynthesis, lysine => deferoxamine E/B (module M01053, complete in this genome)
1. L-Lysine <=> Cadaverine. L-Lysine <=> Cadaverine + CO2 (R00462, EC 4.1.1.18). Catalysed by lysine decarboxylase: CD934_21335.
2. Cadaverine <=> N-Hydroxycadaverine. Cadaverine + FADH2 + Oxygen <=> N-Hydroxycadaverine + FAD + H2O (R13598, EC 1.14.13.-). Catalysed by putrescine/cadaverine/1,3-diaminopropane N-hydroxylase: CD934_21330, CD934_25455.
3. N-Hydroxycadaverine <=> N1-Hydroxy-N1-succinylcadaverine. N-Hydroxycadaverine + Succinyl-CoA <=> N1-Hydroxy-N1-succinylcadaverine + CoA (R13599, EC 2.3.1.-). Catalysed by hydroxycadaverine acyltransferase: CD934_21325.
4. N1-Hydroxy-N1-succinylcadaverine <=> Desferrioxamine G1. 3 N1-Hydroxy-N1-succinylcadaverine + ATP <=> Desferrioxamine G1 + Diphosphate + AMP + H2O (R13601, EC 6.3.2.-). Catalysed by desferrioxamine E synthetase: CD934_21320.
5. Desferrioxamine G1 <=> Desferrioxamine E. Desferrioxamine G1 + ATP <=> Desferrioxamine E + Diphosphate + AMP (R13602, EC 2.3.1.-). Catalysed by desferrioxamine E synthetase: CD934_21320.
6. From the product of step 2: N-Hydroxycadaverine <=> N-Hydroxy-N-acetylcadaverine. N-Hydroxycadaverine + Acetyl-CoA <=> N-Hydroxy-N-acetylcadaverine + CoA (R13600). Catalysed by hydroxycadaverine acyltransferase: CD934_21325.
7. N-Hydroxy-N-acetylcadaverine + N1-Hydroxy-N1-succinylcadaverine <=> Deferoxamine. Reaction R13603. No gene is listed for this step.

GDP-D-Rha4N biosynthesis, Fru-6P => GDP-D-Rha4N (module M01006, complete in this genome)
1. D-Fructose 6-phosphate <=> D-Mannose 6-phosphate. D-Mannose 6-phosphate <=> D-Fructose 6-phosphate (R00772, EC 5.3.1.8). Catalysed by mannose-6-phosphate isomerase: manA (CD934_20225).
2. D-Mannose 6-phosphate <=> D-Mannose 1-phosphate (R01818, EC 5.4.2.8). Catalysed by phosphomannomutase: CD934_12160, CD934_20210; mannose-1-phosphate guanylyltransferase / phosphomannomutase: CD934_28800.
3. D-Mannose 1-phosphate <=> GDP-mannose. GTP + D-Mannose 1-phosphate <=> Diphosphate + GDP-mannose (R00885, EC 2.7.7.13). Catalysed by mannose-1-phosphate guanylyltransferase: CD934_20150; mannose-1-phosphate guanylyltransferase / phosphomannomutase: CD934_28800.
4. GDP-mannose <=> GDP-4-dehydro-6-deoxy-D-mannose. GDP-mannose <=> GDP-4-dehydro-6-deoxy-D-mannose + H2O (R00888, EC 4.2.1.47). Catalysed by GDPmannose 4,6-dehydratase: CD934_32775.
5. GDP-4-dehydro-6-deoxy-D-mannose <=> GDP-4-amino-4,6-dideoxy-alpha-D-mannose. GDP-4-amino-4,6-dideoxy-alpha-D-mannose + 2-Oxoglutarate <=> GDP-4-dehydro-6-deoxy-D-mannose + L-Glutamate (R10460, EC 2.6.1.102). Catalysed by perosamine synthetase: CD934_00665.

Adenine ribonucleotide biosynthesis, IMP => ADP,ATP (module M00049, complete in this genome)
1. IMP <=> N6-(1,2-Dicarboxyethyl)-AMP. GTP + IMP + L-Aspartate <=> GDP + Orthophosphate + N6-(1,2-Dicarboxyethyl)-AMP (R01135, EC 6.3.4.4). Catalysed by adenylosuccinate synthase: CD934_16330.
2. N6-(1,2-Dicarboxyethyl)-AMP <=> AMP. N6-(1,2-Dicarboxyethyl)-AMP <=> Fumarate + AMP (R01083, EC 4.3.2.2). Catalysed by adenylosuccinate lyase: CD934_29415.
3. AMP <=> ADP. ATP + AMP <=> 2 ADP (R00127, EC 2.7.4.3). Catalysed by adenylate kinase: CD934_18675.
4. ADP <=> ATP. ATP + NDP <=> ADP + Nucleoside triphosphate (R00331, EC 2.7.4.6). Catalysed by nucleoside-diphosphate kinase: CD934_22240.

Assimilatory sulfate reduction, sulfate => H2S (module M00176, complete in this genome)
1. Sulfate <=> Adenylyl sulfate. ATP + Sulfate <=> Diphosphate + Adenylyl sulfate (R00529, EC 2.7.7.4). Catalysed by sulfate adenylyltransferase subunit 1: CD934_05970, CD934_07265; sulfate adenylyltransferase subunit 2: CD934_05965, CD934_07270.
2. Adenylyl sulfate <=> 3'-Phosphoadenylyl sulfate. ATP + Adenylyl sulfate <=> ADP + 3'-Phosphoadenylyl sulfate (R00509, EC 2.7.1.25). Catalysed by adenylylsulfate kinase: cysC (CD934_05960).
3. 3'-Phosphoadenylyl sulfate <=> Sulfite. Thioredoxin + 3'-Phosphoadenylyl sulfate <=> Thioredoxin disulfide + Sulfite + Adenosine 3',5'-bisphosphate (R02021, EC 1.8.4.8). Catalysed by phosphoadenosine phosphosulfate reductase: CD934_05955, CD934_07275.
4. Sulfite <=> Hydrogen sulfide. Hydrogen sulfide + 6 Oxidized ferredoxin + 3 H2O <=> Sulfite + 6 Reduced ferredoxin + 6 H+ (R00859, EC 1.8.7.1). Catalysed by sulfite reductase (ferredoxin): CD934_05945, CD934_07245.

UDP-Glc biosynthesis, Glc => UDP-Glc (module M00549, complete in this genome)
1. alpha-D-Glucose <=> alpha-D-Glucose 6-phosphate. Reaction R01786 (CD934_04975, CD934_05170, CD934_13360, CD934_24860, CD934_30160), as in step 1 of module M00001. Alternatively: Reaction R02189 (CD934_11475), as in step 1 of module M00001.
2. alpha-D-Glucose 6-phosphate <=> D-Glucose 1-phosphate. D-Glucose 1-phosphate <=> alpha-D-Glucose 6-phosphate (R00959, EC 5.4.2.2). Catalysed by phosphoglucomutase: CD934_01490.
3. D-Glucose 1-phosphate <=> UDP-glucose. UTP + D-Glucose 1-phosphate <=> Diphosphate + UDP-glucose (R00289, EC 2.7.7.9). Catalysed by UTP--glucose-1-phosphate uridylyltransferase: CD934_04985, galU (CD934_19430).

Glycine cleavage system (module M00621, complete in this genome)
1. Glycine + Lipoylprotein <=> [Protein]-S8-aminomethyldihydrolipoyllysine + CO2 (R03425, EC 1.4.4.2). Catalysed by glycine cleavage system P protein (glycine dehydrogenase): gcvP (CD934_28850).
2. [Protein]-S8-aminomethyldihydrolipoyllysine + Tetrahydrofolate <=> Dihydrolipoylprotein + 5,10-Methylenetetrahydrofolate + Ammonia (R04125, EC 2.1.2.10). Catalysed by glycine cleavage system T protein (aminomethyltransferase): gcvT (CD934_09715).
3. Dihydrolipoylprotein <=> Lipoylprotein. Dihydrolipoylprotein + NAD+ <=> Lipoylprotein + NADH + H+ (R03815, EC 1.8.1.4). Catalysed by dihydrolipoyl dehydrogenase: lpdA.
4. From the substrate of step 2: Glycine + Tetrahydrofolate <=> Ammonia + 5,10-Methylenetetrahydrofolate. Glycine + Tetrahydrofolate + NAD+ <=> 5,10-Methylenetetrahydrofolate + Ammonia + CO2 + NADH + H+ (R01221, EC 1.4.1.27). Catalysed by glycine cleavage system P protein (glycine dehydrogenase): gcvP; dihydrolipoyl dehydrogenase: lpdA; glycine cleavage system T protein (aminomethyltransferase): gcvT; glycine cleavage system H protein: gcvH (CD934_09720).

Galactose degradation, Leloir pathway, galactose => alpha-D-glucose-1P (module M00632, complete in this genome)
1. D-Galactose <=> alpha-D-Galactose (R10619, EC 5.1.3.3). Catalysed by aldose 1-epimerase: CD934_16220, CD934_23190, CD934_23260.
2. alpha-D-Galactose <=> alpha-D-Galactose 1-phosphate. ATP + alpha-D-Galactose <=> ADP + alpha-D-Galactose 1-phosphate (R01092, EC 2.7.1.6). Catalysed by galactokinase: galK (CD934_19665).
3. alpha-D-Galactose 1-phosphate + UDP-glucose <=> UDP-alpha-D-galactose + D-Glucose 1-phosphate. UDP-glucose + alpha-D-Galactose 1-phosphate <=> D-Glucose 1-phosphate + UDP-alpha-D-galactose (R00955, EC 2.7.7.12). Catalysed by UDPglucose--hexose-1-phosphate uridylyltransferase: galT (CD934_19655).
4. UDP-alpha-D-galactose <=> UDP-glucose. UDP-glucose <=> UDP-alpha-D-galactose (R00291, EC 5.1.3.2). Catalysed by UDP-glucose 4-epimerase: galE (CD934_05000), CD934_05030, CD934_17260, galE (CD934_19660), galE (CD934_22345).

Leucine biosynthesis, 2-oxoisovalerate => 2-oxoisocaproate (module M00432, complete in this genome)
1. 3-Methyl-2-oxobutanoic acid + Acetyl-CoA <=> alpha-Isopropylmalate. alpha-Isopropylmalate + CoA <=> Acetyl-CoA + 3-Methyl-2-oxobutanoic acid + H2O (R01213, EC 2.3.3.13). Catalysed by 2-isopropylmalate synthase: CD934_09375, CD934_13885, leuA (CD934_22670).
2. alpha-Isopropylmalate => (2R,3S)-3-Isopropylmalate. alpha-Isopropylmalate <=> 2-Isopropylmaleate + H2O (R03968, EC 4.2.1.33). Catalysed by 3-isopropylmalate/(R)-2-methylmalate dehydratase large subunit: leuC (CD934_09230); 3-isopropylmalate/(R)-2-methylmalate dehydratase small subunit: leuD (CD934_09225). Then: (2R,3S)-3-Isopropylmalate <=> 2-Isopropylmaleate + H2O (R04001, EC 4.2.1.33). Catalysed by 3-isopropylmalate/(R)-2-methylmalate dehydratase large subunit: leuC; 3-isopropylmalate/(R)-2-methylmalate dehydratase small subunit: leuD.
3. (2R,3S)-3-Isopropylmalate <=> 4-Methyl-2-oxopentanoate. (2R,3S)-3-Isopropylmalate + NAD+ <=> (2S)-2-Isopropyl-3-oxosuccinate + NADH + H+ (R04426, EC 1.1.1.85). Catalysed by 3-isopropylmalate dehydrogenase: CD934_09405. Then: 4-Methyl-2-oxopentanoate + CO2 <=> (2S)-2-Isopropyl-3-oxosuccinate (R01652). Non-enzymatic.

Proline metabolism (module M00972, complete in this genome)
1. L-Ornithine <=> L-Glutamate 5-semialdehyde. L-Ornithine + 2-Oxoglutarate <=> L-Glutamate 5-semialdehyde + L-Glutamate (R00667, EC 2.6.1.13). Catalysed by ornithine--oxo-acid transaminase: CD934_03240, rocD (CD934_29585).
2. L-Glutamate 5-semialdehyde <=> (S)-1-Pyrroline-5-carboxylate. L-Glutamate 5-semialdehyde <=> (S)-1-Pyrroline-5-carboxylate + H2O (R03314). Non-enzymatic.
3. (S)-1-Pyrroline-5-carboxylate <=> L-Proline. L-Proline + NAD+ <=> (S)-1-Pyrroline-5-carboxylate + NADH + H+ (R01248, EC 1.5.1.2). Catalysed by pyrroline-5-carboxylate reductase: proC (CD934_17190). Alternatively: L-Proline + NADP+ <=> (S)-1-Pyrroline-5-carboxylate + NADPH + H+ (R01251, EC 1.5.1.2). Catalysed by pyrroline-5-carboxylate reductase: proC.
4. L-Proline <=> (S)-1-Pyrroline-5-carboxylate. L-Proline + Quinone <=> (S)-1-Pyrroline-5-carboxylate + Hydroquinone (R01253, EC 1.5.5.2). Catalysed by proline dehydrogenase: CD934_09420.

Serine biosynthesis, glycerate-3P => serine (module M00020, complete in this genome)
1. 3-Phospho-D-glycerate <=> 3-Phosphonooxypyruvate. 3-Phospho-D-glycerate + NAD+ <=> 3-Phosphonooxypyruvate + NADH + H+ (R01513, EC 1.1.1.95). Catalysed by D-3-phosphoglycerate dehydrogenase / 2-oxoglutarate reductase: CD934_09440, CD934_17615.
2. 3-Phosphonooxypyruvate <=> O-Phospho-L-serine. O-Phospho-L-serine + 2-Oxoglutarate <=> 3-Phosphonooxypyruvate + L-Glutamate (R04173, EC 2.6.1.52). Catalysed by phosphoserine aminotransferase: CD934_12990.
3. O-Phospho-L-serine <=> L-Serine. O-Phospho-L-serine + H2O <=> L-Serine + Orthophosphate (R00582, EC 3.1.3.3). Catalysed by phosphoserine phosphatase: serB (CD934_26635).

C10-C20 isoprenoid biosynthesis, bacteria (module M00364, complete in this genome)
1. Dimethylallyl diphosphate + Isopentenyl diphosphate <=> Geranyl diphosphate. Dimethylallyl diphosphate + Isopentenyl diphosphate <=> Diphosphate + Geranyl diphosphate (R01658, EC 2.5.1.1). Catalysed by geranylgeranyl diphosphate synthase, type I: CD934_03270, CD934_10660, CD934_33200.
2. Geranyl diphosphate + Isopentenyl diphosphate <=> trans,trans-Farnesyl diphosphate. Geranyl diphosphate + Isopentenyl diphosphate <=> Diphosphate + trans,trans-Farnesyl diphosphate (R02003, EC 2.5.1.10). Catalysed by geranylgeranyl diphosphate synthase, type I: CD934_03270, CD934_10660, CD934_33200.
3. trans,trans-Farnesyl diphosphate + Isopentenyl diphosphate <=> Geranylgeranyl diphosphate. trans,trans-Farnesyl diphosphate + Isopentenyl diphosphate <=> Diphosphate + Geranylgeranyl diphosphate (R02061, EC 2.5.1.29). Catalysed by geranylgeranyl diphosphate synthase, type I: CD934_03270, CD934_10660, CD934_33200.

Proline biosynthesis, glutamate => proline (module M00015, complete in this genome)
1. L-Glutamate <=> L-Glutamyl 5-phosphate. ATP + L-Glutamate <=> ADP + L-Glutamyl 5-phosphate (R00239, EC 2.7.2.11). Catalysed by glutamate 5-kinase: CD934_22370.
2. L-Glutamyl 5-phosphate <=> L-Glutamate 5-semialdehyde. L-Glutamate 5-semialdehyde + Orthophosphate + NADP+ <=> L-Glutamyl 5-phosphate + NADPH + H+ (R03313, EC 1.2.1.41). Catalysed by glutamate-5-semialdehyde dehydrogenase: CD934_22380.
3. L-Glutamate 5-semialdehyde <=> (S)-1-Pyrroline-5-carboxylate. L-Glutamate 5-semialdehyde <=> (S)-1-Pyrroline-5-carboxylate + H2O (R03314). Non-enzymatic.
4. (S)-1-Pyrroline-5-carboxylate <=> L-Proline. Reaction R01251 (proC), as in step 3 of module M00972.

Pyruvate oxidation, pyruvate => acetyl-CoA (module M00307, complete in this genome)
1. Pyruvate + Thiamin diphosphate => 2-(alpha-Hydroxyethyl)thiamine diphosphate. Pyruvate + Thiamin diphosphate <=> 2-(alpha-Hydroxyethyl)thiamine diphosphate + CO2 (R00014, EC 1.2.4.1, 2.2.1.6). Catalysed by pyruvate dehydrogenase E1 component: aceE (CD934_23340), aceE (CD934_24580); acetolactate synthase I/II/III large subunit: CD934_09455, CD934_21410; acetolactate synthase I/III small subunit: CD934_09450.
2. 2-(alpha-Hydroxyethyl)thiamine diphosphate + Enzyme N6-(lipoyl)lysine <=> [Dihydrolipoyllysine-residue acetyltransferase] S-acetyldihydrolipoyllysine + Thiamin diphosphate (R03270, EC 1.2.4.1). Catalysed by pyruvate dehydrogenase E1 component: aceE.
3. [Dihydrolipoyllysine-residue acetyltransferase] S-acetyldihydrolipoyllysine => Acetyl-CoA + Enzyme N6-(dihydrolipoyl)lysine. Acetyl-CoA + Enzyme N6-(dihydrolipoyl)lysine <=> CoA + [Dihydrolipoyllysine-residue acetyltransferase] S-acetyldihydrolipoyllysine (R02569, EC 2.3.1.12). Catalysed by pyruvate dehydrogenase E2 component (dihydrolipoyllysine-residue acetyltransferase): sucB (CD934_24590).
Alternative to steps 1-3: Pyruvate <=> Acetyl-CoA. Pyruvate + CoA + NAD+ <=> Acetyl-CoA + CO2 + NADH + H+ (R00209, EC 1.2.1.104). Catalysed by pyruvate dehydrogenase E1 component: aceE; dihydrolipoyl dehydrogenase: lpdA; pyruvate dehydrogenase E2 component (dihydrolipoyllysine-residue acetyltransferase): sucB. Alternatively: 2 Reduced ferredoxin + Acetyl-CoA + CO2 + 2 H+ <=> 2 Oxidized ferredoxin + Pyruvate + CoA (R01196, EC 1.2.7.11). Catalysed by 2-oxoglutarate/2-oxoacid ferredoxin oxidoreductase subunit alpha: CD934_07280, CD934_18260; 2-oxoglutarate/2-oxoacid ferredoxin oxidoreductase subunit beta: CD934_07285, CD934_18255.
4. Enzyme N6-(dihydrolipoyl)lysine <=> Enzyme N6-(lipoyl)lysine. Reaction R07618 (lpdA), as in step 6 of module M00009.

Phosphatidylethanolamine (PE) biosynthesis, PA => PS => PE (module M00093, complete in this genome)
1. Phosphatidate <=> CDP-diacylglycerol. CTP + Phosphatidate <=> Diphosphate + CDP-diacylglycerol (R01799, EC 2.7.7.41). Catalysed by phosphatidate cytidylyltransferase: CD934_08840.
2. CDP-diacylglycerol <=> Phosphatidylserine. CDP-diacylglycerol + L-Serine <=> CMP + Phosphatidylserine (R01800, EC 2.7.8.8). Catalysed by CDP-diacylglycerol---serine O-phosphatidyltransferase: pssA (CD934_04610).
3. Phosphatidylserine <=> Phosphatidylethanolamine. Phosphatidylserine <=> Phosphatidylethanolamine + CO2 (R02055, EC 4.1.1.65). Catalysed by phosphatidylserine decarboxylase: CD934_04605.

GABA biosynthesis, eukaryotes, putrescine => GABA (module M00135, complete in this genome)
1. Putrescine <=> N-Acetylputrescine. Reaction R01156. No gene is listed for this step.
2. N-Acetylputrescine <=> N4-Acetylaminobutanal. N-Acetylputrescine + H2O + Oxygen <=> N4-Acetylaminobutanal + Ammonia + Hydrogen peroxide (R04025, EC 1.4.3.4). Catalysed by monoamine oxidase: CD934_15855.
3. N4-Acetylaminobutanal <=> 4-Acetamidobutanoate. N4-Acetylaminobutanal + NAD+ + H2O <=> 4-Acetamidobutanoate + NADH + H+ (R05050, EC 1.2.1.3). Catalysed by aldehyde dehydrogenase (NAD+): CD934_12175, CD934_16800, CD934_27150.
4. 4-Acetamidobutanoate <=> 4-Aminobutanoate. Reaction R01987. No gene is listed for this step.

Cysteine biosynthesis, homocysteine + serine => cysteine (module M00338, complete in this genome)
1. L-Serine + L-Homocysteine <=> L-Cystathionine. L-Serine + L-Homocysteine <=> L-Cystathionine + H2O (R01290, EC 4.2.1.22). Catalysed by cystathionine beta-synthase: CD934_19950.
2. L-Cystathionine <=> L-Cysteine. L-Cystathionine + H2O <=> L-Cysteine + Ammonia + 2-Oxobutanoate (R01001, EC 4.4.1.1). Catalysed by cystathionine gamma-lyase: CD934_14920.

Phosphate acetyltransferase-acetate kinase pathway, acetyl-CoA => acetate (module M00579, complete in this genome)
1. Acetyl-CoA <=> Acetyl phosphate. Acetyl-CoA + Orthophosphate <=> CoA + Acetyl phosphate (R00230, EC 2.3.1.8). Catalysed by phosphate acetyltransferase: CD934_09990.
2. Acetyl phosphate <=> Acetate. ATP + Acetate <=> ADP + Acetyl phosphate (R00315, EC 2.7.2.1). Catalysed by acetate kinase: CD934_09995.

Lipoic acid biosynthesis, plants and bacteria, octanoyl-ACP => dihydrolipoyl-E2/H (module M00881, complete in this genome)
1. Octanoyl-[acp] <=> [Lipoyl-carrier protein E2]-N6-octanoyl-L-lysine. Reaction R12427. No gene is listed for this step.
2. [Lipoyl-carrier protein E2]-N6-octanoyl-L-lysine <=> Enzyme N6-(dihydrolipoyl)lysine. [Lipoyl-carrier protein E2]-N6-octanoyl-L-lysine + [Fe-S] cluster scaffold protein carrying a [4Fe-4S]2+ cluster + 2 S-Adenosyl-L-methionine + 2 Reduced [2Fe-2S] ferredoxin + 8 H+ <=> Enzyme N6-(dihydrolipoyl)lysine + [Fe-S] cluster scaffold protein + 2 Hydrogen sulfide + 4 Fe2+ + 2 L-Methionine + 2 5'-Deoxyadenosine + 2 Oxidized [2Fe-2S] ferredoxin (R12423, EC 2.8.1.8). Catalysed by lipoyl synthase: lipA (CD934_24525).
3. From the substrate of step 1: Octanoyl-[acp] <=> [Glycine cleavage system H]-N6-octanoyl-L-lysine. Reaction R12428. No gene is listed for this step.
4. [Glycine cleavage system H]-N6-octanoyl-L-lysine <=> Dihydrolipoylprotein. [Glycine cleavage system H]-N6-octanoyl-L-lysine + [Fe-S] cluster scaffold protein carrying a [4Fe-4S]2+ cluster + 2 S-Adenosyl-L-methionine + 2 Reduced [2Fe-2S] ferredoxin + 8 H+ <=> Dihydrolipoylprotein + [Fe-S] cluster scaffold protein + 2 Hydrogen sulfide + 4 Fe2+ + 2 L-Methionine + 2 5'-Deoxyadenosine + 2 Oxidized [2Fe-2S] ferredoxin (R12424, EC 2.8.1.8). Catalysed by lipoyl synthase: lipA.

Reductive citrate cycle (Arnon-Buchanan cycle) (module M00173, partly present)
1. Acetyl-CoA <=> Pyruvate. Reaction R01196 (CD934_07280, CD934_18260, CD934_07285, CD934_18255), as in the alternative to steps 1-3 of module M00307.
2. Pyruvate <=> Phosphoenolpyruvate. ATP + Pyruvate + Orthophosphate <=> AMP + Phosphoenolpyruvate + Diphosphate (R00206, EC 2.7.9.1). Catalysed by pyruvate, orthophosphate dikinase: CD934_22790.
3. Phosphoenolpyruvate <=> Oxaloacetate. Orthophosphate + Oxaloacetate <=> H2O + Phosphoenolpyruvate + CO2 (R00345, EC 4.1.1.31). Catalysed by phosphoenolpyruvate carboxylase: CD934_19700.
Alternative to steps 2-3: Pyruvate <=> Oxaloacetate. ATP + Pyruvate + HCO3- <=> ADP + Orthophosphate + Oxaloacetate (R00344, EC 6.4.1.1). Catalysed by pyruvate carboxylase: CD934_00510.
4. Oxaloacetate <=> (S)-Malate. Reaction R00342 (CD934_12590), as in step 10 of module M00009.
5. (S)-Malate <=> Fumarate. Reaction R01082 (CD934_11520, aspA), as in step 9 of module M00009.
6. Fumarate <=> Succinate. Reaction R02164 (CD934_11345, CD934_12455, sdhA, CD934_11350, CD934_12460, CD934_31500, sdhC, CD934_31490, CD934_12450), as in step 8 of module M00009.
7. Succinate <=> Succinyl-CoA. Reaction R00405 (CD934_04105, CD934_12650, CD934_04110, CD934_12655), as in step 7 of module M00009.
8. Succinyl-CoA <=> 2-Oxoglutarate. Reaction R01197 (CD934_07280, CD934_18260, CD934_07285, CD934_18255), as in the alternative to steps 4-5 of module M00009.
9. 2-Oxoglutarate <=> Isocitrate. Reaction R00267 (CD934_30650), as in step 3 of module M00009.
10. Isocitrate <=> cis-Aconitate. Reaction R01900 (acnA), as in step 2 of module M00009.
11. cis-Aconitate <=> Citrate. Reaction R01325 (acnA), as in step 2 of module M00009.
12. Citrate <=> (3S)-Citryl-CoA. Reaction R01322. No gene is listed for this step.
13. (3S)-Citryl-CoA <=> Oxaloacetate + Acetyl-CoA. Reaction R00354. No gene is listed for this step.

Cobalamin biosynthesis, anaerobic, uroporphyrinogen III => sirohydrochlorin => cobyrinate a,c-diamide (module M00924, partly present)
1. Uroporphyrinogen III <=> Precorrin 2. Reaction R03194 (cobA, CD934_17305), as in step 6 of module M00846.
2. Precorrin 2 <=> Sirohydrochlorin. Reaction R03947 (cobA), as in step 7 of module M00846.
3. Sirohydrochlorin <=> Cobalt-sirohydrochlorin. Sirohydrochlorin + Cobalt ion <=> Cobalt-sirohydrochlorin + 2 H+ (R05807, EC 4.99.1.3). Catalysed by sirohydrochlorin cobaltochelatase: CD934_26375.
4. Cobalt-sirohydrochlorin <=> Cobalt-factor III. Cobalt-sirohydrochlorin + S-Adenosyl-L-methionine <=> Cobalt-factor III + S-Adenosyl-L-homocysteine (R05808, EC 2.1.1.151). Catalysed by precorrin-2/cobalt-factor-2 C20-methyltransferase: cobI (CD934_26400).
5. Cobalt-factor III <=> Cobalt-precorrin 4. S-Adenosyl-L-methionine + Cobalt-factor III + Reduced acceptor <=> S-Adenosyl-L-homocysteine + Cobalt-precorrin 4 + Acceptor (R11580, EC 2.1.1.272). Catalysed by cobalt-precorrin 5A hydrolase / cobalt-factor III methyltransferase / precorrin-3B C17-methyltransferase: cobJ (CD934_26385).
6. Cobalt-precorrin 4 <=> Cobalt-precorrin 5A. Cobalt-precorrin 4 + S-Adenosyl-L-methionine <=> Cobalt-precorrin 5A + S-Adenosyl-L-homocysteine (R05810, EC 2.1.1.271). Catalysed by precorrin-4/cobalt-precorrin-4 C11-methyltransferase: cobM (CD934_26395).
7. Cobalt-precorrin 5A <=> Cobalt-precorrin 5B. Cobalt-precorrin 5A + H2O <=> Cobalt-precorrin 5B + Acetaldehyde (R07772, EC 3.7.1.12). Catalysed by cobalt-precorrin 5A hydrolase / cobalt-factor III methyltransferase / precorrin-3B C17-methyltransferase: cobJ.
8. Cobalt-precorrin 5B <=> Cobalt-precorrin 6. Reaction R07773. No gene is listed for this step.
9. Cobalt-precorrin 6 <=> Cobalt-dihydro-precorrin 6. Cobalt-precorrin 6 + NADH + H+ <=> Cobalt-dihydro-precorrin 6 + NAD+ (R05812, EC 1.3.1.106). Catalysed by precorrin-6A/cobalt-precorrin-6A reductase: CD934_03015.
10. Cobalt-dihydro-precorrin 6 <=> Cobalt-precorrin 7. Cobalt-dihydro-precorrin 6 + S-Adenosyl-L-methionine <=> Cobalt-precorrin 7 + S-Adenosyl-L-homocysteine + CO2 (R07774, EC 2.1.1.196). Catalysed by precorrin-6B C5,15-methyltransferase / cobalt-precorrin-6B C5,C15-methyltransferase: CD934_26390, cbiE (CD934_27950).
11. Cobalt-precorrin 7 <=> Cobalt-precorrin 8. Cobalt-precorrin 7 + S-Adenosyl-L-methionine <=> Cobalt-precorrin 8 + S-Adenosyl-L-homocysteine (R07775, EC 2.1.1.289). Catalysed by precorrin-6B C5,15-methyltransferase / cobalt-precorrin-6B C5,C15-methyltransferase: CD934_26390, cbiE.
12. Cobalt-precorrin 8 <=> Cobyrinate (R05814, EC 5.4.99.60). Catalysed by precorrin-8X/cobalt-precorrin-8 methylmutase: CD934_26380.
13. Cobyrinate <=> Cob(II)yrinate a,c diamide. Cobyrinate + 2 L-Glutamine + 2 ATP + 2 H2O <=> Cob(II)yrinate a,c diamide + 2 L-Glutamate + 2 ADP + 2 Orthophosphate (R05815, EC 6.3.5.11). Catalysed by cobyrinic acid a,c-diamide synthase: CD934_26405.

Tetrahydrofolate biosynthesis, GTP => THF (module M00126, partly present)
1. GTP <=> Formamidopyrimidine nucleoside triphosphate. GTP + H2O <=> Formamidopyrimidine nucleoside triphosphate (R00428, EC 3.5.4.16). Catalysed by GTP cyclohydrolase IA: folE (CD934_16900).
2. Formamidopyrimidine nucleoside triphosphate <=> 2,5-Diaminopyrimidine nucleoside triphosphate. Formamidopyrimidine nucleoside triphosphate + H2O <=> 2,5-Diaminopyrimidine nucleoside triphosphate + Formate (R05046, EC 3.5.4.16). Catalysed by GTP cyclohydrolase IA: folE.
3. 2,5-Diaminopyrimidine nucleoside triphosphate <=> 2,5-Diamino-6-(5'-triphosphoryl-3',4'-trihydroxy-2'-oxopentyl)-amino-4-oxopyrimidine (R05048, EC 3.5.4.16). Catalysed by GTP cyclohydrolase IA: folE.
4. 2,5-Diamino-6-(5'-triphosphoryl-3',4'-trihydroxy-2'-oxopentyl)-amino-4-oxopyrimidine <=> 7,8-Dihydroneopterin 3'-triphosphate. 7,8-Dihydroneopterin 3'-triphosphate + H2O <=> 2,5-Diamino-6-(5'-triphosphoryl-3',4'-trihydroxy-2'-oxopentyl)-amino-4-oxopyrimidine (R04639, EC 3.5.4.16). Catalysed by GTP cyclohydrolase IA: folE.
5. 7,8-Dihydroneopterin 3'-triphosphate <=> Dihydroneopterin phosphate. Reaction R04638. No gene is listed for this step.
6. Dihydroneopterin phosphate <=> 7,8-Dihydroneopterin. Reaction R04621. No gene is listed for this step.
Alternative to steps 5-6: 7,8-Dihydroneopterin 3'-triphosphate <=> 7,8-Dihydroneopterin. 7,8-Dihydroneopterin 3'-triphosphate + 3 H2O <=> 7,8-Dihydroneopterin + 3 Orthophosphate (R04620, EC 3.1.3.1). Catalysed by alkaline phosphatase D: CD934_01710, CD934_24115, CD934_25195, CD934_29360.
7. 7,8-Dihydroneopterin <=> 6-(Hydroxymethyl)-7,8-dihydropterin. 7,8-Dihydroneopterin <=> Glycolaldehyde + 6-(Hydroxymethyl)-7,8-dihydropterin (R03504, EC 4.1.2.25). Catalysed by 7,8-dihydroneopterin aldolase/epimerase/oxygenase: folB (CD934_16915).
8. 6-(Hydroxymethyl)-7,8-dihydropterin <=> 6-Hydroxymethyl-7,8-dihydropterin diphosphate. ATP + 6-(Hydroxymethyl)-7,8-dihydropterin <=> AMP + 6-Hydroxymethyl-7,8-dihydropterin diphosphate (R03503, EC 2.7.6.3). Catalysed by 2-amino-4-hydroxy-6-hydroxymethyldihydropteridine diphosphokinase: folK (CD934_16910).
9. From the product of step 7: 6-(Hydroxymethyl)-7,8-dihydropterin <=> Dihydropteroate. 6-(Hydroxymethyl)-7,8-dihydropterin + 4-Aminobenzoate <=> Dihydropteroate + H2O (R03066, EC 2.5.1.15). Catalysed by dihydropteroate synthase: folP (CD934_16925).
10. From the product of step 8: 6-Hydroxymethyl-7,8-dihydropterin diphosphate <=> Dihydropteroate. 6-Hydroxymethyl-7,8-dihydropterin diphosphate + 4-Aminobenzoate <=> Diphosphate + Dihydropteroate (R03067, EC 2.5.1.15). Catalysed by dihydropteroate synthase: folP.
11. Dihydropteroate <=> Dihydrofolate. ATP + Dihydropteroate + L-Glutamate <=> ADP + Orthophosphate + Dihydrofolate (R02237, EC 6.3.2.12, 6.3.2.17). Catalysed by dihydrofolate synthase / folylpolyglutamate synthase: CD934_22230.
12. Dihydrofolate <=> Tetrahydrofolate. Reaction R00936 or R00939. No gene is listed for this step.

Cobalamin biosynthesis, aerobic, uroporphyrinogen III => precorrin 2 => cobyrinate a,c-diamide (module M00925, partly present)
1. Uroporphyrinogen III <=> Precorrin 2. Reaction R03194 (cobA, CD934_17305), as in step 6 of module M00846.
2. Precorrin 2 <=> Precorrin 3A. S-Adenosyl-L-methionine + Precorrin 2 <=> S-Adenosyl-L-homocysteine + Precorrin 3A + H+ (R03948, EC 2.1.1.130). Catalysed by precorrin-2/cobalt-factor-2 C20-methyltransferase: cobI.
3. Precorrin 3A <=> Precorrin 3B. Reaction R05217. No gene is listed for this step.
4. Precorrin 3B <=> Precorrin 4. S-Adenosyl-L-methionine + Precorrin 3B <=> S-Adenosyl-L-homocysteine + Precorrin 4 (R05180, EC 2.1.1.131). Catalysed by cobalt-precorrin 5A hydrolase / cobalt-factor III methyltransferase / precorrin-3B C17-methyltransferase: cobJ.
5. Precorrin 4 <=> Precorrin 5. S-Adenosyl-L-methionine + Precorrin 4 <=> S-Adenosyl-L-homocysteine + Precorrin 5 (R05181, EC 2.1.1.133). Catalysed by precorrin-4/cobalt-precorrin-4 C11-methyltransferase: cobM.
6. Precorrin 5 <=> Precorrin 6X. Precorrin 6X + Acetate + S-Adenosyl-L-homocysteine <=> Precorrin 5 + S-Adenosyl-L-methionine + H2O (R05219, EC 2.1.1.152). Catalysed by precorrin-6A synthase: cobF (CD934_03010).
7. Precorrin 6X <=> Precorrin 6Y. Precorrin 6Y + NADP+ <=> Precorrin 6X + NADPH + H+ (R05150, EC 1.3.1.54). Catalysed by precorrin-6A/cobalt-precorrin-6A reductase: CD934_03015.
8. Precorrin 6Y <=> Precorrin 8X. 2 S-Adenosyl-L-methionine + Precorrin 6Y <=> 2 S-Adenosyl-L-homocysteine + Precorrin 8X + CO2 (R05149, EC 2.1.1.132). Catalysed by precorrin-6B C5,15-methyltransferase / cobalt-precorrin-6B C5,C15-methyltransferase: CD934_26390, cbiE.
9. Precorrin 8X <=> Hydrogenobyrinate (R05177, EC 5.4.99.61). Catalysed by precorrin-8X/cobalt-precorrin-8 methylmutase: CD934_26380.
10. Hydrogenobyrinate <=> Hydrogenobyrinate a,c diamide. Hydrogenobyrinate + 2 L-Glutamine + 2 ATP + 2 H2O <=> Hydrogenobyrinate a,c diamide + 2 Orthophosphate + 2 L-Glutamate + 2 ADP (R05224, EC 6.3.5.9). Catalysed by cobyrinic acid a,c-diamide synthase: CD934_26405.
11. Hydrogenobyrinate a,c diamide <=> Cob(II)yrinate a,c diamide. Hydrogenobyrinate a,c diamide + Cobalt ion + ATP + H2O <=> Cob(II)yrinate a,c diamide + Orthophosphate + ADP + H+ (R05227, EC 6.6.1.2). Catalysed by cobaltochelatase CobN: CD934_26420.

Lysine degradation, bacteria, L-lysine => glutarate => succinate/acetyl-CoA (module M00957, partly present)
1. L-Lysine <=> 5-Aminopentanamide. L-Lysine + Oxygen <=> 5-Aminopentanamide + CO2 + H2O (R00449, EC 1.13.12.2). Catalysed by lysine 2-monooxygenase: CD934_28455.
2. 5-Aminopentanamide <=> 5-Aminopentanoate. 5-Aminopentanamide + H2O <=> 5-Aminopentanoate + Ammonia (R02273, EC 3.5.1.30). Catalysed by 5-aminopentanamidase: CD934_28450.
3. 5-Aminopentanoate <=> 5-Oxopentanoate. 5-Aminopentanoate + 2-Oxoglutarate <=> 5-Oxopentanoate + L-Glutamate (R02274, EC 2.6.1.48). Catalysed by 4-aminobutyrate aminotransferase / (S)-3-amino-2-methylpropionate transaminase / 5-aminovalerate transaminase: gabT (CD934_08680).
4. 5-Oxopentanoate <=> Glutarate. 5-Oxopentanoate + NAD+ + H2O <=> Glutarate + NADH + H+ (R02401, EC 1.2.1.20). Catalysed by succinate-semialdehyde dehydrogenase / glutarate-semialdehyde dehydrogenase: gabD2 (CD934_12805), CD934_29695.
5. Glutarate + 2-Oxoglutarate <=> (S)-2-Hydroxyglutarate + Succinate. Reaction R12216. No gene is listed for this step.
6. (S)-2-Hydroxyglutarate <=> 2-Oxoglutarate. (S)-2-Hydroxyglutarate + Quinone <=> 2-Oxoglutarate + Hydroquinone (R12217, EC 1.1.5.13). Catalysed by (S)-2-hydroxyglutarate dehydrogenase: CD934_14110.
7. From the product of step 4: Glutarate <=> Glutaryl-CoA. Reaction R13035. No gene is listed for this step.
